Inositol phosphate metabolism in Candidatus Kinetoplastibacterium crithidii (ex Angomonas deanei ATCC 30255)
Subsystem of Path2Models BMID000000142455, a genome-scale metabolic model of Candidatus Kinetoplastibacterium crithidii (ex Angomonas deanei ATCC 30255). It holds 4 reactions and 3 genes.
The model assigns no subsystems; reactions are grouped by the KEGG pathway of their KEGG reaction, so a group may be only a fragment of its pathway. Arrows are two-way because the pipeline did not curate directions.

- glycerone phosphate <-> D-glyceraldehyde 3-phosphate in the intracellular. D-glyceraldehyde-3-phosphate aldose-ketose-isomerase (EC 5.3.1.1), encoded by CKCE_0110.
- H2O + 1D-myo-inositol 3-phosphate(2-) <-> myo-inositol + phosphate in the intracellular. 1D-myo-Inositol 3-phosphate phosphohydrolase (EC 3.1.3.25), encoded by CKCE_0720 or CKCE_0773.
- H2O + 1D-myo-inositol 4-phosphate(2-) <-> myo-inositol + phosphate in the intracellular. 1D-myo-Inositol 4-phosphate phosphohydrolase (EC 3.1.3.25), encoded by CKCE_0720 or CKCE_0773.
- H2O + 1D-myo-inositol 1-phosphate(2-) <-> myo-inositol + phosphate in the intracellular. 1D-myo-Inositol 1-phosphate phosphohydrolase (EC 3.1.3.25), encoded by CKCE_0720 or CKCE_0773.

Genes: CKCE_0110, CKCE_0720, CKCE_0773